One subsystem of Lactobacillus reuteri strain KLR2001 (Tjmoutinho/Lactobacillus), a genome-scale metabolic model of Limosilactobacillus reuteri: 12 reactions and 10 genes.
The model file names no subsystems; reactions are grouped by the subsystem or pathway that their identifiers have in BiGG, VMH, KEGG or MetaCyc, so a group may be only a fragment of its pathway.

1. 2,3-Dihydroxy-3-methylbutanoate hydro-lyase, EC 4.2.1.9
   2,3-Dihydroxy-isovalerate => H2O + 3-Methyl-2-oxobutanoate  (cytosol)
   Genes: 1598_._293_._peg_._1236 or 1598_._293_._peg_._1239

2. 5,10-Methylenetetrahydrofolate:3-methyl-2-oxobutanoate hydroxymethyltransferase, EC 2.1.2.11
   H2O + 3-Methyl-2-oxobutanoate + 5-10-Methylenetetrahydrofolate <=> Tetrahydrofolate + 2-Dehydropantoate  (cytosol)
   Genes: 1598_._293_._peg_._778

3. (R)-Pantoate:NADP+ 2-oxidoreductase, EC 1.1.1.169
   NADP + Pantoate <=> NADPH + H+ + 2-Dehydropantoate  (cytosol)
   Genes: (1598_._293_._peg_._1125 or 1598_._293_._peg_._1222 or 1598_._293_._peg_._180) or (1598_._293_._peg_._1125 or 1598_._293_._peg_._1222 or 1598_._293_._peg_._180)

4. ATP:pantothenate 4'-phosphotransferase, EC 2.7.1.33
   ATP + PAN <=> ADP + H+ + 4-phosphopantothenate  (cytosol)
   Genes: 1598_._293_._peg_._1537 or 1598_._293_._peg_._1537

5. (R)-4'-Phosphopantothenate:L-cysteine ligase, EC 6.3.2.5
   CTP + L-Cysteine + 4-phosphopantothenate => PPi + CMP + 2 H+ + (R)-4'-Phosphopantothenoyl-L-cysteine  (cytosol)
   Genes: 1598_._293_._peg_._1889

6. ATP:pantothenate 4'-phosphotransferase, EC 2.7.1.33
   ATP + N-Pantothenoylcysteine <=> ADP + H+ + (R)-4'-Phosphopantothenoyl-L-cysteine  (cytosol)
   Genes: 1598_._293_._peg_._1537

7. N-[(R)-4'-Phosphopantothenoyl]-L-cysteine carboxy-lyase, EC 4.1.1.36
   H+ + (R)-4'-Phosphopantothenoyl-L-cysteine => CO2 + Phosphopantetheine  (cytosol)
   Genes: 1598_._293_._peg_._1889 and 1598_._293_._peg_._1889

8. ATP:pantetheine-4'-phosphate adenylyltransferase, EC 2.7.7.3
   ATP + Phosphopantetheine <=> PPi + Dephospho-CoA  (cytosol)
   Genes: 1598_._293_._peg_._441

9. ATP:dephospho-CoA 3'-phosphotransferase, EC 2.7.1.24
   ATP + Dephospho-CoA => ADP + CoA + H+  (cytosol)
   Genes: 1598_._293_._peg_._1003

10. ATP:pantothenate 4'-phosphotransferase, EC 2.7.1.33, 2.7.1.34
   ATP + Pantetheine <=> ADP + H+ + Phosphopantetheine  (cytosol)
   Genes: 1598_._293_._peg_._1537

11. [Acyl-carrier-protein] 4'-pantetheine-phosphohydrolase, EC 3.1.4.14
   2 H+ + Phosphopantetheine + apo-ACP => H2O + ACP  (cytosol)

12. (R)-4'-Phosphopantothenate:L-cysteine ligase, EC 6.3.2.5, 6.3.2.51
   ATP + L-Cysteine + 4-phosphopantothenate => PPi + AMP + 2 H+ + (R)-4'-Phosphopantothenoyl-L-cysteine  (cytosol)
   Genes: 1598_._293_._peg_._1889

Subsystem: Pantothenate and CoA biosynthesis